One subsystem of AGORA2 Escherichia coli O104 H4 str Ec11 9990, a genome-scale metabolic model of Escherichia coli O104 H4 str Ec11 9990, version 2.01: 3 reactions and 2 genes.

1. 6, 7-Dihydropteridine Reductase, EC 1.5.1.34
   6,7-dihydrobiopterin + H+ + NADH → NAD+ + 5,6,7,8-tetrahydrobiopterin  (cytosol)
   Genes: AK816_RS22700
   MetaNetX MNXR97436

2. GTP Cyclohydrolase I, EC 3.5.4.16
   GTP + H2O → 7,8-dihydroneopterin 3-triphosphate(4-) + Formate + H+  (cytosol)
   Genes: 1240760.3.1378_1.peg
   Rhea 17476; KEGG R00424; MetaNetX MNXR100453

3. NADPH:6, 7-Dihydropteridine Oxidoreductase Ec:1.5.1.34
   6,7-dihydrobiopterin + H+ + NADPH → NADP+ + 5,6,7,8-tetrahydrobiopterin  (cytosol)
   Genes: AK816_RS22700
   MetaNetX MNXR105334

Subsystem: Tetrahydrobiopterin metabolism